One subsystem of 698958.3 (emmamglass/bacterialvaginosis_interactions), a genome-scale metabolic model of Gardnerella pickettii 00703Bmash: 11 reactions and 12 genes.
The model file names no subsystems; reactions are grouped by the subsystem or pathway that their identifiers have in BiGG, VMH, KEGG or MetaCyc, so a group may be only a fragment of its pathway.
The model names genes by KEGG entries, such as gvg:HMPREF0421_20042. These are probably homologs, not this organism's own genes.

1. Aspartate Kinase, EC 2.7.2.4
   L-Aspartate + ATP <-> 4-Phospho-L-aspartate + ADP  (cytosol)
   Genes: gvg:HMPREF0421_20042 or blo:BL0493

2. Aspartate-Semialdehyde Dehydrogenase, EC 1.2.1.11
   NADPH + H+ + 4-Phospho-L-aspartate <-> L-Aspartate4-semialdehyde + NADP + Phosphate  (cytosol)
   Genes: kci:CKCE_0405 or gvg:HMPREF0421_20040

3. Homoserine Dehydrogenase, EC 1.1.1.3
   NAD + L-Homoserine <-> NADH + H+ + L-Aspartate4-semialdehyde  (cytosol)
   Genes: gvg:HMPREF0421_20315

4. Homoserine Dehydrogenase, EC 1.1.1.3
   NADP + L-Homoserine <-> NADPH + H+ + L-Aspartate4-semialdehyde  (cytosol)
   Genes: gvg:HMPREF0421_20315

5. ATP:L-homoserine O-phosphotransferase, EC 2.7.1.39
   L-Homoserine + ATP -> O-Phospho-L-homoserine + ADP + H+  (cytosol)
   Genes: gvg:HMPREF0421_20316 or gvh:HMPREF9231_1047

6. O-Phospho-L-homoserine phospho-lyase (adding water), EC 4.2.3.1, 4.2.99.2
   H2O + O-Phospho-L-homoserine -> L-Threonine + Phosphate  (cytosol)
   Genes: gvh:HMPREF9231_0704

7. R09800, EC 3.5.4.44
   Ectoine + H2O <-> (2S)-2-acetamido-4-aminobutanoate  (cytosol)
   Genes: rsq:Rsph17025_3177

8. L-O-Phosphoserine phosphohydrolase, EC 3.1.3.3
   phosphoserine + H2O -> Phosphate + L-Serine  (cytosol)
   Genes: gvg:HMPREF0421_20795

9. L-Serine Ammonia-Lyase, EC 4.2.1.13, 4.3.1.17, 4.3.1.19
   L-Serine -> NH3 + Pyruvate  (cytosol)
   Genes: gvg:HMPREF0421_20456

10. L-Serine Hydro-Lyase [Adding 1-C-(Indol-3-Yl)Glycerol 3-Phosphate; L-Tryptophan And Glyceraldehyde-3-Phosphate-Forming], EC 4.2.1.20
   Indoleglycerol phosphate + L-Serine <-> L-Tryptophan + H2O + Glyceraldehyde3-phosphate  (cytosol)

11. Creatine amidinohydrolase, EC 3.5.3.3
   Creatine + H2O -> Urea + Sarcosine  (cytosol)
   Genes: bph:Bphy_6284

Genes: gvg:HMPREF0421_20042, blo:BL0493, gvg:HMPREF0421_20316, gvh:HMPREF9231_1047, rsq:Rsph17025_3177, gvh:HMPREF9231_0704, gvg:HMPREF0421_20456, gvg:HMPREF0421_20795, kci:CKCE_0405, gvg:HMPREF0421_20040, gvg:HMPREF0421_20315, bph:Bphy_6284

Subsystem: Glycine, serine and threonine metabolism